Cardiolipin Biosynthesis CL(13:0/16:0/23:0/24:0) (SMP0622019)

Organism: Rattus norvegicus
Category: Metabolite Pathway / Metabolic
Propagated by homology from SMP0195097

Summary:
Cardiolipin (CL) is an important component of the inner mitochondrial membrane where it constitutes about 20% of the total lipid composition. It is essential for the optimal function of numerous enzymes that are involved in mitochondrial energy metabolism (Wikipedia). Cardiolipin biosynthesis occurs mainly in the mitochondria, but there also exists an alternative synthesis route for CDP-diacylglycerol that takes place in the endoplasmic reticulum. This second route may supplement this pathway. All membrane-localized enzymes are coloured dark green in the image. First, dihydroxyacetone phosphate (or glycerone phosphate) from glycolysis is used by the cytosolic enzyme glycerol-3-phosphate dehydrogenase [NAD(+)] to synthesize sn-glycerol 3-phosphate. Second, the mitochondrial outer membrane enzyme glycerol-3-phosphate acyltransferase esterifies an acyl-group to the sn-1 position of sn-glycerol 3-phosphate to form 1-acyl-sn-glycerol 3-phosphate (lysophosphatidic acid or LPA). Third, the enzyme 1-acyl-sn-glycerol-3-phosphate acyltransferase converts LPA into phosphatidic acid (PA or 1,2-diacyl-sn-glycerol 3-phosphate) by esterifying an acyl-group to the sn-2 position of the glycerol backbone. PA is then transferred to the inner mitochondrial membrane to continue cardiolipin synthesis. Fourth, magnesium-dependent phosphatidate cytidylyltransferase catalyzes the conversion of PA into CDP-diacylglycerol. Fifth, CDP-diacylglycerol--glycerol-3-phosphate 3-phosphatidyltransferase synthesizes phosphatidylglycerophosphate (PGP). Sixth, phosphatidylglycerophosphatase and protein-tyrosine phosphatase dephosphorylates PGP to form phosphatidylglycerol (PG). Last, cardiolipin synthase catalyzes the synthesis of cardiolipin by transferring a phosphatidyl group from a second CDP-diacylglycerol to PG. It requires a divalent metal cation cofactor.

References:
PMID 15057822, PMID 22673903, PMID 15489334, PMID 15632090